Pentose phosphate pathway in Helicobacter pylori (strain ATCC 700392 / 26695)
Subsystem of Path2Models BMID000000142407, a genome-scale metabolic model of Helicobacter pylori (strain ATCC 700392 / 26695). It holds 18 reactions and 14 genes.
The model assigns no subsystems; reactions are grouped by the KEGG pathway of their KEGG reaction, so a group may be only a fragment of its pathway. Arrows are two-way because the pipeline did not curate directions.

1. D-fructose-1,6-bisphosphate D-glyceraldehyde-3-phosphate-lyase (glycerone-phosphate-forming), EC 4.1.2.13
   D-fructofuranose 1,6-bisphosphate(4-) ⇌ D-glyceraldehyde 3-phosphate + glycerone phosphate  (intracellular)
   Genes: C694_00875
   KEGG R01068, R01070

2. 2-dehydro-3-deoxy-D-gluconate-6-phosphate D-glyceraldehyde-3-phosphate-lyase, EC 4.1.2.-, 4.1.2.14
   pyruvate + D-glyceraldehyde 3-phosphate ⇌ 2-dehydro-3-deoxy-6-phosphonato-D-gluconate(3-)  (intracellular)
   Genes: C694_05670
   KEGG R05605

3. 6-Phospho-D-gluconate hydro-lyase(2-dehydro-3-deoxy-6-phospho-D-gluconate-forming), EC 4.2.1.12
   H2O + 2-dehydro-3-deoxy-6-phosphonato-D-gluconate(3-) ⇌ 6-phosphonatooxy-D-gluconate  (intracellular)
   Genes: C694_05675
   KEGG R02036

4. 6-Phospho-D-glucono-1,5-lactone lactonohydrolase, EC 3.1.1.31
   H2O + 6-O-phosphono-D-glucono-1,5-lactone ⇌ H(+) + 6-phosphonatooxy-D-gluconate  (intracellular)
   Genes: C694_05685
   KEGG R02035

5. Sedoheptulose-7-phosphate:D-glyceraldehyde-3-phosphate glycolaldehyde transferase, EC 2.2.1.1
   sedoheptulose 7-phosphate(2-) + D-glyceraldehyde 3-phosphate ⇌ D-xylulose 5-phosphate(2-) + D-ribose 5-phosphate  (intracellular)
   Genes: C694_05620
   KEGG R01641

6. ATP:D-ribose-5-phosphate diphosphotransferase, EC 2.7.6.1
   H(+) + AMP + 5-phosphoribosyl diphosphate ⇌ ATP + D-ribose 5-phosphate  (intracellular)
   Genes: C694_03815
   KEGG R01049

7. D-Ribose 1,5-phosphomutase, EC 5.4.2.2, 5.4.2.7
   alpha-D-ribose 1-phosphate(2-) ⇌ D-ribose 5-phosphate  (intracellular)
   Genes: C694_06095 or C694_06590
   KEGG R01057

8. D-ribose-5-phosphate aldose-ketose-isomerase, EC 5.3.1.20, 5.3.1.6
   D-ribulose 5-phosphate(2-) ⇌ D-ribose 5-phosphate  (intracellular)
   Genes: C694_02960
   KEGG R01056

9. D-Ribulose-5-phosphate 3-epimerase, EC 5.1.3.1
   D-xylulose 5-phosphate(2-) ⇌ D-ribulose 5-phosphate(2-)  (intracellular)
   Genes: C694_07155
   KEGG R01529

10. D-Fructose 6-phosphate:D-glyceraldehyde-3-phosphate glycolaldehyde transferase, EC 2.2.1.1
   D-xylulose 5-phosphate(2-) + D-erythrose 4-phosphate(2-) ⇌ D-glyceraldehyde 3-phosphate + beta-D-fructofuranose 6-phosphate(2-)  (intracellular)
   Genes: C694_05620
   KEGG R01067, R01830

11. sedoheptulose-7-phosphate:D-glyceraldehyde-3-phosphate glyceronetransferase, EC 2.2.1.2
   D-erythrose 4-phosphate(2-) + beta-D-fructofuranose 6-phosphate(2-) ⇌ sedoheptulose 7-phosphate(2-) + D-glyceraldehyde 3-phosphate  (intracellular)
   Genes: C694_07745
   KEGG R01827, R08575

12. D-Fructose-1,6-bisphosphate 1-phosphohydrolase, EC 3.1.3.11
   H2O + D-fructofuranose 1,6-bisphosphate(4-) ⇌ beta-D-fructofuranose 6-phosphate(2-) + phosphate  (intracellular)
   Genes: C694_07150
   KEGG R00762, R04780

13. alpha-D-Glucose 6-phosphate ketol-isomerase, EC 5.3.1.9
   beta-D-fructofuranose 6-phosphate(2-) ⇌ alpha-D-glucose 6-phosphate(2-)  (intracellular)
   Genes: C694_06020
   KEGG R02740

14. alpha-D-Glucose 6-phosphate ketol-isomerase, EC 5.1.3.15, 5.3.1.9
   alpha-D-glucose 6-phosphate(2-) ⇌ beta-D-glucose 6-phosphate(2-)  (intracellular)
   Genes: C694_06020
   KEGG R02739

15. D-glucose-6-phosphate:NADP+ 1-oxidoreductase, EC 1.1.1.49
   H(+) + 6-O-phosphono-D-glucono-1,5-lactone + NADPH ⇌ NADP(+) + beta-D-glucose 6-phosphate(2-)  (intracellular)
   Genes: C694_05680
   KEGG R00835, R02736

16. ATP:D-fructose-6-phosphate 1-phosphotransferase, EC 2.7.1.11
   H(+) + D-fructofuranose 1,6-bisphosphate(4-) + ADP ⇌ ATP + beta-D-fructofuranose 6-phosphate(2-)  (intracellular)
   Genes: C694_07150
   KEGG R00756, R04779

17. ADP:D-fructose-6-phosphate 1-phosphotransferase, EC 2.7.1.146
   H(+) + AMP + D-fructofuranose 1,6-bisphosphate(4-) ⇌ ADP + beta-D-fructofuranose 6-phosphate(2-)  (intracellular)
   Genes: C694_07150
   KEGG R05805, R09084

18. 2-deoxy-D-ribose 1-phosphate 1,5-phosphomutase, EC 5.4.2.7
   2-deoxy-alpha-D-ribose 1-phosphate(2-) ⇌ 2-deoxy-D-ribofuranose 5-phosphate(2-)  (intracellular)
   Genes: C694_06095
   KEGG R02749